One subsystem of Path2Models BMID000000140977, a genome-scale metabolic model of Mycobacterium avium (strain 104): 29 reactions and 97 genes.
The model assigns no subsystems; reactions are grouped by the KEGG pathway of their KEGG reaction, so a group may be only a fragment of its pathway. Arrows are two-way because the pipeline did not curate directions.

- acetoacetate + succinyl-CoA(5-) ⇌ acetoacetyl-CoA(4-) + succinate(2-) in the intracellular. succinyl-CoA:acetoacetate CoA-transferase (EC 2.8.3.5), encoded by MAV_4786. KEGG R00410.
- CoA + acetoacetyl-CoA(4-) ⇌ 2 acetyl-CoA(4-) in the intracellular. Acetyl-CoA:acetyl-CoA C-acetyltransferase (EC 2.3.1.16, 2.3.1.9), encoded by MAV_0604 or MAV_0615 or MAV_0636 or MAV_0980 or MAV_1198 or MAV_1544 or MAV_1573 or MAV_1863 or MAV_2127 or MAV_2702 or MAV_2851 or MAV_4915 or MAV_5069 or MAV_5081. KEGG R00238.
- acetoacetate + acetyl-CoA(4-) ⇌ (3S)-3-hydroxy-3-methylglutaryl-CoA(5-) in the intracellular. (S)-3-hydroxy-3-methylglutaryl-CoA acetoacetate-lyase (acetyl-CoA-forming) (EC 4.1.3.4), encoded by MAV_4025. KEGG R01360.
- CoA + 2-methylacetoacetyl-CoA(4-) ⇌ acetyl-CoA(4-) + propionyl-CoA(4-) in the intracellular. acetyl-CoA:propanoyl-CoA 2-C-acetyltransferase (EC 2.3.1.16, 2.3.1.9), encoded by MAV_0909 or MAV_1276 or MAV_3681 or MAV_4185. KEGG R00927.
- H(+) + (S)-methylmalonyl-CoA(5-) + ADP + phosphate ⇌ ATP + bicarbonate + propionyl-CoA(4-) in the intracellular. Propanoyl-CoA:carbon-dioxide ligase (ADP-forming) (EC 6.4.1.3), encoded by MAV_1089 or MAV_4250. KEGG R01859.
- H(+) + ADP + phosphate + 3-methylglutaconyl-CoA ⇌ ATP + 3-methylbut-2-enoyl-CoA + bicarbonate in the intracellular. 3-Methylcrotonoyl-CoA:carbon-dioxide ligase (ADP-forming) (EC 6.4.1.4), encoded by MAV_1670. KEGG R04138.
- H2O + 3-methylbut-2-enoyl-CoA ⇌ 3-hydroxyisovaleryl-CoA in the intracellular. 3-Hydroxyisopentyl-CoA hydro-lyase (EC 4.2.1.17), encoded by MAV_0247 or MAV_0610 or MAV_0643 or MAV_0670 or MAV_0981 or MAV_1028 or MAV_1087 or MAV_1195 or MAV_1196 or MAV_1283 or MAV_1678 or MAV_3307 or MAV_3574 or MAV_3689 or MAV_3904 or MAV_4497 or MAV_4499 or MAV_4534 or MAV_4694 or MAV_4951. KEGG R04137.
- H(+) + isovaleryl-CoA + FAD ⇌ H(+) + FADH2 + 3-methylbut-2-enoyl-CoA in the intracellular. 3-methylbutanoyl-CoA:(acceptor) 2,3-oxidoreductase (EC 1.3.8.4, 1.3.8.7, 1.3.99.10, 1.3.99.3), encoded by MAV_0039 or MAV_1091 or MAV_1267 or MAV_1813 or MAV_1877 or MAV_1896 or MAV_2553 or MAV_2554 or MAV_2606 or MAV_2703 or MAV_4019 or MAV_4939 or MAV_5144 or MAV_5173. KEGG R04095.
- CoA + NAD(+) + (S)-methylmalonate semialdehyde ⇌ NADH(2-) + CO(2) + propionyl-CoA(4-) in the intracellular. (S)-Methylmalonate semialdehyde:NAD+ oxidoreductase (CoA-propanoylating) (EC 1.2.1.27), encoded by MAV_2521 or MAV_4417. KEGG R00935.
- 2 H(+) + (S)-3-methyl-2-oxovalerate + Thiamine diphosphate ⇌ CO(2) + 2-Methyl-1-hydroxybutyl-TPP in the intracellular. R07603 (EC 1.2.4.4), encoded by MAV_4687. KEGG R07603.
- H(+) + [Dihydrolipoyllysine-residue (2-methylpropanoyl)transferase] S-(2-methylbutanoyl)dihydrolipoyllysine + Thiamine diphosphate ⇌ 2-Methyl-1-hydroxybutyl-TPP + Enzyme N6-(lipoyl)lysine in the intracellular. R07604 (EC 1.2.4.4), encoded by MAV_4687. KEGG R07604.
- H(+) + NADH(2-) + Enzyme N6-(lipoyl)lysine ⇌ dihydrolipoylprotein + NAD(+) in the intracellular. enzyme N6-(dihydrolipoyl)lysine:NAD+ oxidoreductase (EC 1.8.1.4), encoded by MAV_4687 or MAV_1717 or MAV_1718 or MAV_2273 or MAV_0873 or MAV_1675 or MAV_1676 or MAV_1677 or MAV_2196 or MAV_2947 or MAV_2948. KEGG R07618.
- dihydrolipoylprotein + 2-methylbutanoyl-CoA ⇌ CoA + [Dihydrolipoyllysine-residue (2-methylpropanoyl)transferase] S-(2-methylbutanoyl)dihydrolipoyllysine in the intracellular. (S)-2-methylbutanoyl-CoA:enzyme N6-(dihydrolipoyl)lysine S-(2-methylbutanoyl)transferase (EC 2.3.1.168), encoded by MAV_4687. KEGG R03174.
- 3-hydroxy-2-isobutyrate + NAD(+) ⇌ H(+) + NADH(2-) + (S)-methylmalonate semialdehyde in the intracellular. 3-Hydroxy-2-methylpropanoate:NAD+ oxidoreductase (EC 1.1.1.31, 1.1.1.35), encoded by MAV_0981 or MAV_4419 or MetaCyc_GH3Y_931_MONOMER or MetaCyc_GH3Y_2635_MONOMER or MetaCyc_GH3Y_4419_MONOMER. KEGG R05066.
- H2O + NAD(+) + (S)-methylmalonate semialdehyde ⇌ 2 H(+) + NADH(2-) + methylmalonate(2-) in the intracellular. (S)-Methylmalonate semialdehyde:NAD+ oxidoreductase (EC 1.2.1.3), encoded by MAV_0713 or MAV_1825 or MAV_1922 or MAV_2101 or MAV_2608 or MAV_2765 or MAV_4265 or MAV_4691 or MAV_4946 or MAV_5095 or MAV_5147 or MAV_5202. KEGG R03869.
- H(+) + NADH(2-) + 2-methylacetoacetyl-CoA(4-) ⇌ (2S,3S)-3-hydroxy-2-methylbutanoyl-CoA(4-) + NAD(+) in the intracellular. (2S,3S)-3-hydroxy-2-methylbutanoyl-CoA:NAD+ oxidoreductase (EC 1.1.1.178, 1.1.1.35), encoded by MAV_0981. KEGG R04203.
- H2O + 2-methylbut-2-enoyl-CoA ⇌ (2S,3S)-3-hydroxy-2-methylbutanoyl-CoA(4-) in the intracellular. (2S,3S)-3-Hydroxy-2-methylbutanoyl-CoA hydro-liase (EC 4.2.1.17), encoded by MAV_0247 or MAV_0610 or MAV_0643 or MAV_0670 or MAV_0981 or MAV_1028 or MAV_1087 or MAV_1195 or MAV_1196 or MAV_1283 or MAV_1678 or MAV_3307 or MAV_3574 or MAV_3689 or MAV_3904 or MAV_4497 or MAV_4499 or MAV_4534 or MAV_4694 or MAV_4951. KEGG R04204.
- H(+) + NADH(2-) + NH4(+) + 4-methyl-2-oxopentanoate ⇌ L-leucine zwitterion + H2O + NAD(+) in the intracellular. L-leucine:NAD+ oxidoreductase (deaminating) (EC 1.4.1.9), encoded by MAV_2281. KEGG R01088.
- 4-methyl-2-oxopentanoate + L-glutamate ⇌ L-leucine zwitterion + 2-oxoglutarate in the intracellular. L-Leucine:2-oxoglutarate aminotransferase (EC 2.6.1.42, 2.6.1.6, 2.6.1.67), encoded by MAV_2281 or MetaCyc_GH3Y_2281_MONOMER. KEGG R01090.
- 3-methyl-2-oxobutanoate + L-glutamate ⇌ L-valine zwitterion + 2-oxoglutarate in the intracellular. L-Valine:2-oxoglutarate aminotransferase (EC 2.6.1.42, 2.6.1.6), encoded by MAV_2281 or MAV_4818 or MetaCyc_GH3Y_2281_MONOMER. KEGG R01214.
- 2-oxoglutarate + L-isoleucine zwitterion ⇌ (S)-3-methyl-2-oxovalerate + L-glutamate in the intracellular. L-Isoleucine:2-oxoglutarate aminotransferase (EC 2.6.1.42, 2.6.1.67), encoded by MAV_2281 or MetaCyc_GH3Y_2281_MONOMER. KEGG R02199.
- H2O + L-isoleucine zwitterion + dioxygen ⇌ NH4(+) + hydrogen peroxide + (S)-3-methyl-2-oxovalerate in the intracellular. L-Isoleucine:oxygen oxidoreductase (deaminating) (EC 1.4.3.2), encoded by MAV_2281. KEGG R02197.
- H(+) + NADH(2-) + NH4(+) + 3-methyl-2-oxobutanoate ⇌ L-valine zwitterion + H2O + NAD(+) in the intracellular. L-Valine:NAD+ oxidoreductase(deaminating) (EC 1.4.1.23, 1.4.1.9), encoded by MAV_2281 or MAV_4818. KEGG R01434.
- 2-oxoglutarate + (S)-3-aminoisobutyric acid zwitterion ⇌ L-glutamate + (S)-methylmalonate semialdehyde in the intracellular. L-3-amino-isobutanoate:2-oxoglutarate aminotransferase (EC 2.6.1.22), encoded by MAV_3470. KEGG R04188.
- succinyl-CoA(5-) ⇌ (R)-methylmalonyl-CoA(5-) in the intracellular. (R)-Methylmalonyl-CoA CoA-carbonylmutase (EC 5.4.99.2), encoded by MAV_0856 or MAV_0857 or MAV_3277 or MAV_3278. KEGG R00833.
- (R)-methylmalonyl-CoA(5-) ⇌ (S)-methylmalonyl-CoA(5-) in the intracellular. Methylmalonyl-CoA epimerase (EC 5.1.99.1), encoded by MAV_1543. KEGG R02765.
- H2O + methacrylyl-CoA ⇌ (S)-3-hydroxyisobutyryl-CoA in the intracellular. (S)-3-Hydroxyisobutyryl-CoA hydro-lyase (EC 4.2.1.17), encoded by MAV_0247 or MAV_0610 or MAV_0643 or MAV_0670 or MAV_0981 or MAV_1028 or MAV_1087 or MAV_1195 or MAV_1196 or MAV_1283 or MAV_1678 or MAV_3307 or MAV_3574 or MAV_3689 or MAV_3904 or MAV_4497 or MAV_4499 or MAV_4534 or MAV_4694 or MAV_4951. KEGG R04224.
- AH2 + methacrylyl-CoA ⇌ isobutyryl-CoA + an oxidized electron acceptor in the intracellular. 2-methylpropanoyl-CoA:(acceptor) 2,3-oxidoreductase (EC 1.3.8.1, 1.3.8.7, 1.3.99.-, 1.3.99.12), encoded by MAV_0039 or MAV_1091 or MAV_1267 or MAV_1813 or MAV_1877 or MAV_1896 or MAV_2553 or MAV_2554 or MAV_2606 or MAV_2703 or MAV_4019 or MAV_4939 or MAV_5144 or MAV_5173 or MAV_2590 or MAV_5068. KEGG R02661.
- AH2 + 2-methylbut-2-enoyl-CoA ⇌ 2-methylbutanoyl-CoA + an oxidized electron acceptor in the intracellular. (S)-2-methylbutanoyl-CoA:acceptor 2,3-oxidoreductase (EC 1.3.8.1, 1.3.8.7, 1.3.99.12, 1.3.99.2, 1.3.99.3), encoded by MAV_0039 or MAV_1091 or MAV_1267 or MAV_1813 or MAV_1877 or MAV_1896 or MAV_2553 or MAV_2554 or MAV_2606 or MAV_2703 or MAV_4019 or MAV_4939 or MAV_5144 or MAV_5173 or MAV_2590 or MAV_5068. KEGG R03172.

Subsystem: Valine, leucine and isoleucine degradation